KBase model GCF_000017405.1: Amino sugar and nucleotide sugar metabolism
Organism: Brucella anthropi ATCC 49188
8 reactions and 13 genes.
The model file names no subsystems; reactions are grouped by the subsystem or pathway that their identifiers have in BiGG, VMH, KEGG or MetaCyc, so a group may be only a fragment of its pathway.

1. N-Acetyl-D-glucosamine-6-phosphate amidohydrolase, EC 3.5.1.25
   H2O + N-Acetyl-D-glucosamine 6-phosphate <-> Acetate + D-Glucosamine phosphate  (cytosol)
   Genes: OANT_RS07515
   KEGG R02059

2. D-glucosamine-6-phosphate aminohydrolase (ketol isomerizing), EC 3.5.99.6
   H2O + D-Glucosamine phosphate -> NH3 + D-fructose-6-phosphate  (cytosol)
   Genes: OANT_RS07510
   KEGG R00765

3. D-Glucosamine 1-phosphate 1,6-phosphomutase, EC 5.4.2.10
   D-Glucosamine1-phosphate <-> D-Glucosamine phosphate  (cytosol)
   Genes: OANT_RS06300
   KEGG R02060

4. UDP-N-acetylmuramate:NADP+ oxidoreductase, EC 1.1.1.158, 1.3.1.98
   NADP + UDP-MurNAc <-> NADPH + H+ + UDP-N-acetylglucosamine enolpyruvate  (cytosol)
   Genes: OANT_RS09080
   KEGG R03192

5. Phosphoenolpyruvate:UDP-N-acetyl-D-glucosamine 1-carboxyvinyl-transferase, EC 2.5.1.7
   UDP-N-acetylglucosamine + Phosphoenolpyruvate <-> Phosphate + UDP-N-acetylglucosamine enolpyruvate  (cytosol)
   Genes: OANT_RS01730 and OANT_RS16150
   KEGG R00660

6. Acetyl-CoA:D-glucosamine-1-phosphate N-acetyltransferase, EC 2.3.1.157
   Acetyl-CoA + D-Glucosamine1-phosphate -> CoA + H+ + N-Acetyl-D-glucosamine1-phosphate  (cytosol)
   Genes: OANT_RS18825
   KEGG R05332

7. UTP:N-acetyl-alpha-D-glucosamine-1-phosphate uridylyltransferase, EC 2.7.7.23
   UTP + N-Acetyl-D-glucosamine1-phosphate <-> PPi + UDP-N-acetylglucosamine  (cytosol)
   Genes: OANT_RS18825
   KEGG R00416

8. UDP-N-acetyl-D-glucosamine 4-epimerase, EC 5.1.3.2, 5.1.3.7
   UDP-N-acetylglucosamine <-> UDP-N-acetyl-D-galactosamine  (cytosol)
   Genes: OANT_RS13355 and OANT_RS22775 and OANT_RS15370 and OANT_RS17620 and OANT_RS11140 and OANT_RS17530
   KEGG R00418

Genes: OANT_RS13355, OANT_RS22775, OANT_RS15370, OANT_RS17620, OANT_RS11140, OANT_RS17530, OANT_RS07515, OANT_RS07510, OANT_RS09080, OANT_RS01730, OANT_RS16150, OANT_RS18825, OANT_RS06300